One subsystem of 536232.3 (emmamglass/PATHGENN), a genome-scale metabolic model of Clostridium botulinum A2 str. Kyoto: 12 reactions and 23 genes.
The model file names no subsystems; reactions are grouped by the subsystem or pathway that their identifiers have in BiGG, VMH, KEGG or MetaCyc, so a group may be only a fragment of its pathway.
The model names genes by KEGG entries, such as cac:CA_C0423. These are probably homologs, not this organism's own genes.

reaction | equation | compartment | EC | gene rule | PMID
R06212 | Sucrose + Protein N-pros-phosphohistidine <=> 6-Phosphosucrose + Protein histidine | cytosol | 2.7.1.69 | cac:CA_C0423 or cby:CLM_1521 or lbw:C3V36_13855 | -
Protein-N(pai)-phosphohistidine:sugar N(pai)-phosphotransferase | Maltose + Protein N-pros-phosphohistidine <=> maltose-6-phosphate + Protein histidine | cytosol | 2.7.1.69 | cby:CLM_1847 or cby:CLM_0346 or cby:CLM_0337 or cby:CLM_0330 or cbo:CBO0277 or cby:CLM_3201 or cby:CLM_0327 or cby:CLM_0348 | -
Maltose-6'-phosphate 6-phosphoglucohydrolase | H2O + maltose-6-phosphate <=> ALPHA-D-GLUCOSE + 6-O-phosphonato-alpha-D-glucopyranose | cytosol | 3.2.1.122 | cby:CLM_0326 or cbo:CBO0278 or cby:CLM_0347 | -
maltose glucohydrolase | H2O + Maltose <=> 2 ALPHA-D-GLUCOSE | cytosol | 3.2.1.20 | cby:CLM_1846 | -
R06088 | H2O + Sucrose <=> FRUCTOSE + ALPHA-D-GLUCOSE | cytosol | 3.2.1.20, 3.2.1.26, 3.2.1.48 | cby:CLM_1846 | -
Alpha,Alpha-Trehalose-6-Phosphate Phosphoglucohydrolase | H2O + Trehalose 6-phosphate <=> ALPHA-D-GLUCOSE + 6-O-phosphonato-alpha-D-glucopyranose | cytosol | 3.2.1.122 | cby:CLM_2205 or cby:CLM_0326 or cbo:CBO0278 or cby:CLM_0347 | -
rxn11965 | TRHL + Protein N-pros-phosphohistidine <=> Trehalose 6-phosphate + Protein histidine | cytosol | 2.7.1.69 | cby:CLM_0337 or cby:CLM_0330 or cby:CLM_3201 or cby:CLM_0348 or cby:CLM_2204 | -
beta-D-Glucose 1-phosphate 1,6-phosphomutase | beta-D-Glucose 1-phosphate <=> beta-D-Glucose 6-phosphate | cytosol | 5.4.2.6 | aarg:Aargi30884_05980 or lot:AXF11_09705 or tmw:THMA_1279 | -
1,4-alpha-D-Glucan:orthophosphate alpha-D-glucosyltransferase | Amylose + Glucose-1-phosphate <=> Starch + Phosphate | cytosol | 2.4.1.1 | theu:HPC62_18380 | -
D-Glucoside glucohydrolase | D-Glucoside + H2O <=> ROH + D-Glucose | cytosol | 3.2.1.21 | noa:BKM31_32915 | -
Cellobiose Glucohydrolase | CELB + H2O <=> 2 beta-D-Glucose | cytosol | 3.2.1.21 | noa:BKM31_32915 | -
Cellobiose:Phosphate Alpha-D-Glucosyltransferase | Glucose-1-phosphate + beta-D-Glucose => beta-Cellobiose + Phosphate | cytosol | 2.4.1.20 | zmp:Zymop_0646 | -

Genes: cac:CA_C0423, cby:CLM_1521, lbw:C3V36_13855, cby:CLM_1847, cby:CLM_0346, cby:CLM_0337, cby:CLM_0330, cbo:CBO0277, cby:CLM_3201, cby:CLM_0327, cby:CLM_0348, aarg:Aargi30884_05980, lot:AXF11_09705, tmw:THMA_1279, cby:CLM_2204, zmp:Zymop_0646, cby:CLM_1846, theu:HPC62_18380, cby:CLM_2205, cby:CLM_0326, cbo:CBO0278, cby:CLM_0347, noa:BKM31_32915

Subsystem: Starch and sucrose metabolism